# Ribosome - Blattabacterium sp. (Nauphoeta cinerea)
KEGG pathway blu03010
Organism: Blattabacterium sp. (Nauphoeta cinerea) (Prokaryotes > Bacteria > Bacteroidota > Blattabacterium)
Projected from a reference pathway through KEGG orthologs, so not all of it need apply to this organism.
Class: Genetic Information Processing > Translation

Genes:
* K645_1441: 30S ribosomal protein S1 [K02945]
* K645_1101: 30S ribosomal protein S2 [K02967]
* K645_1171: 30S ribosomal protein S3 [K02982]
* K645_1261: 30S ribosomal protein S4 [K02986]
* K645_1226: 30S ribosomal protein S5 [K02988]
* K645_1561: 30S ribosomal protein S6 [K02990]
* K645_1126: 30S ribosomal protein S7 [K02992]
* K645_1211: 30S ribosomal protein S8 [K02994]
* K645_1096: 30S ribosomal protein S9 [K02996]
* K645_1136: 30S ribosomal protein S10 [K02946]
* K645_1256: 30S ribosomal protein S11 [K02948]
* K645_1121: 30S ribosomal protein S12 [K02950]
* K645_1251: 30S ribosomal protein S13 [K02952]
* K645_1206: 30S ribosomal protein S14 [K02954]
* K645_541: 30S ribosomal protein S15 [K02956]
* K645_1666: 30S ribosomal protein S16 [K02959]
* K645_1186: 30S ribosomal protein S17 [K02961]
* K645_1566: 30S ribosomal protein S18 [K02963]
* K645_1161: 30S ribosomal protein S19 [K02965]
* K645_1911: 30S ribosomal protein S20 [K02968]
* K645_701: 30S ribosomal protein S21 [K02970]
* K645_836: 50S ribosomal protein L1 [K02863]
* K645_1156: 50S ribosomal protein L2 [K02886]
* K645_1141: 50S ribosomal protein L3 [K02906]
* K645_1146: 50S ribosomal protein L4 [K02926]
* K645_1201: 50S ribosomal protein L5 [K02931]
* K645_1216: 50S ribosomal protein L6 [K02933]
* K645_846: 50S ribosomal protein L7/L12 [K02935]
* K645_1571: 50S ribosomal protein L9 [K02939]
* K645_841: 50S ribosomal protein L10 [K02864]
* K645_831: 50S ribosomal protein L11 [K02867]
* K645_1091: 50S ribosomal protein L13 [K02871]
* K645_1191: 50S ribosomal protein L14 [K02874]
* K645_1231: 50S ribosomal protein L15 [K02876]
* K645_1176: 50S ribosomal protein L16 [K02878]
* K645_1271: 50S ribosomal protein L17 [K02879]
* K645_1221: 50S ribosomal protein L18 [K02881]
* K645_781: 50S ribosomal protein L19 [K02884]
* K645_2181: 50S ribosomal protein L20 [K02887]
* K645_166: 50S ribosomal protein L21 [K02888]
* K645_1166: 50S ribosomal protein L22 [K02890]
* K645_1151: 50S ribosomal protein L23 [K02892]
* K645_1196: 50S ribosomal protein L24 [K02895]
* K645_2346: 50S ribosomal protein L25 [K02897]
* K645_171: 50S ribosomal protein L27 [K02899]
* K645_2476: 50S ribosomal protein L28 [K02902]
* K645_1181: 50S Ribosomal Protein L [K02904]
* K645_561: 50S ribosomal protein L31 type B [K02909]
* K645_2441: 50S ribosomal protein L32 [K02911]
* K645_2481: 50S ribosomal protein L33 [K02913]
* K645_201: 50S ribosomal protein L34 [K02914]
* K645_2176: 50S ribosomal protein L35 [K02916]
* K645_1246: 50S ribosomal protein L36 [K02919]
* K645_r33: 16S ribosomal RNA [K01977]
* K645_r35: 23S ribosomal RNA [K01980]
* K645_r34: 5S ribosomal RNA [K01985]
